iCN718 strain model 470.2912: FUM transport
Organism: Acinetobacter baumannii strain 470.2912
3 reactions and 3 genes.

reaction | equation | compartment | EC | gene rule | PMID
FUMt2r: Fumarate reversible transport via symport | Fumarate [extracellular space] + H+ [extracellular space] -> Fumarate [cytosol] + H+ [cytosol] | several | - | ABAYE2858 | -
FUMt2_2: Fumarate transport via proton symport (2 H) | Fumarate [extracellular space] + 2 H+ [extracellular space] -> Fumarate [cytosol] + 2 H+ [cytosol] | several | - | ABAYE1360 or ABAYE1202 | -
SUCFUMt: Succinate:fumarate antiporter | Fumarate [extracellular space] + Succinate [cytosol] -> Fumarate [cytosol] + Succinate [extracellular space] | several | - | - | -

Genes: ABAYE2858, ABAYE1360, ABAYE1202